# Alanine, aspartate and glutamate metabolism - Xylella fastidiosa 9a5c
KEGG pathway xfa00250
Organism: Xylella fastidiosa 9a5c (Prokaryotes > Bacteria > other Gammaproteobacteria > Xylella)
Projected from a reference pathway through KEGG orthologs, so not all of it need apply to this organism.
Class: Metabolism > Amino acid metabolism

## Reactions
* L-Glutamate <=> Ammonia + 2-Oxoglutarate. L-Glutamate + NAD+ + H2O <=> 2-Oxoglutarate + Ammonia + NADH + H+ (R00243, EC 1.4.1.2). Catalysed by glutamate dehydrogenase: XF_2091.
* L-Glutamate <=> Ammonia + 2-Oxoglutarate. L-Glutamate + NADP+ + H2O <=> 2-Oxoglutarate + Ammonia + NADPH + H+ (R00248, EC 1.4.1.13). Catalysed by glutamate synthase (NADPH) large chain: XF_2710; glutamate synthase (NADPH) small chain: XF_2709.
* L-Glutamine + 2-Oxoglutarate => L-Glutamate. 2 L-Glutamate + NADP+ <=> L-Glutamine + 2-Oxoglutarate + NADPH + H+ (R00114, EC 1.4.1.13). Catalysed by glutamate synthase (NADPH) large chain: XF_2710; glutamate synthase (NADPH) small chain: XF_2709.
* L-Glutamate => L-Glutamine. ATP + L-Glutamate + Ammonia <=> ADP + Orthophosphate + L-Glutamine (R00253, EC 6.3.1.2). Catalysed by glutamine synthetase: XF_1842.
* L-Glutamine => Ammonia + L-Glutamate. L-Glutamine + H2O <=> L-Glutamate + Ammonia (R00256, EC 6.3.5.5). Catalysed by carbamoyl-phosphate synthase large subunit: XF_1107; carbamoyl-phosphate synthase small subunit: XF_1106.
* L-Glutamine => Carbamoyl phosphate. 2 ATP + L-Glutamine + HCO3- + H2O <=> 2 ADP + Orthophosphate + L-Glutamate + Carbamoyl phosphate (R00575, EC 6.3.5.5). Catalysed by carbamoyl-phosphate synthase large subunit: XF_1107; carbamoyl-phosphate synthase small subunit: XF_1106.
* L-Glutamine => D-Glucosamine 6-phosphate. L-Glutamine + D-Fructose 6-phosphate <=> L-Glutamate + D-Glucosamine 6-phosphate (R00768, EC 2.6.1.16). Catalysed by glutamine---fructose-6-phosphate transaminase (isomerizing): XF_0141, XF_1464.
* L-Glutamine => 5-Phosphoribosylamine. 5-Phosphoribosylamine + Diphosphate + L-Glutamate <=> L-Glutamine + 5-Phospho-alpha-D-ribose 1-diphosphate + H2O (R01072, EC 2.4.2.14). Catalysed by amidophosphoribosyltransferase: XF_1949.
* L-Alanine <=> Pyruvate. L-Alanine + 2-Oxoglutarate <=> Pyruvate + L-Glutamate (R00258, EC 2.6.1.2). Catalysed by alanine-synthesizing transaminase: XF_2396.
* L-Aspartate => Oxaloacetate. L-Aspartate + H2O + Oxygen <=> Oxaloacetate + Ammonia + Hydrogen peroxide (R00357, EC 1.4.3.16). Catalysed by L-aspartate oxidase: XF_1924.
* L-Asparagine => L-Aspartate. L-Asparagine + H2O <=> L-Aspartate + Ammonia (R00485, EC 3.5.1.1). Catalysed by L-asparaginase: XF_1093.
* L-Aspartate <=> L-Asparagine. ATP + L-Aspartate + L-Glutamine + H2O <=> AMP + Diphosphate + L-Asparagine + L-Glutamate (R00578, EC 6.3.5.4). Catalysed by asparagine synthase (glutamine-hydrolysing): XF_0118.
* L-Aspartate => N6-(1,2-Dicarboxyethyl)-AMP. GTP + IMP + L-Aspartate <=> GDP + Orthophosphate + N6-(1,2-Dicarboxyethyl)-AMP (R01135, EC 6.3.4.4). Catalysed by adenylosuccinate synthase: XF_0455.
* N6-(1,2-Dicarboxyethyl)-AMP => Fumarate. N6-(1,2-Dicarboxyethyl)-AMP <=> Fumarate + AMP (R01083, EC 4.3.2.2). Catalysed by adenylosuccinate lyase: XF_1553.
* L-Aspartate => N-Carbamoyl-L-aspartate. Carbamoyl phosphate + L-Aspartate <=> Orthophosphate + N-Carbamoyl-L-aspartate (R01397, EC 2.1.3.2). Catalysed by aspartate carbamoyltransferase catalytic subunit: XF_2226.
* L-Aspartate => N-(L-Arginino)succinate. ATP + L-Citrulline + L-Aspartate <=> AMP + Diphosphate + N-(L-Arginino)succinate (R01954, EC 6.3.4.5). Catalysed by argininosuccinate synthase: XF_0999.
* N-(L-Arginino)succinate => Fumarate. N-(L-Arginino)succinate <=> Fumarate + L-Arginine (R01086, EC 4.3.2.1). Catalysed by argininosuccinate lyase: XF_1003.

## Compounds on the reference map, across all species
Ammonia; Pyruvate; L-Glutamate; 2-Oxoglutarate; Oxaloacetate; L-Alanine; Succinate; L-Aspartate; L-Glutamine; Fumarate; L-Asparagine; Citrate; Carbamoyl phosphate; Succinate semialdehyde; 4-Aminobutanoate; D-Glucosamine 6-phosphate; D-Aspartate; N-Carbamoyl-L-aspartate; 2-Oxoglutaramate; N-Acetyl-L-aspartate; 2-Oxosuccinamate; 5-Phosphoribosylamine; N-(L-Arginino)succinate; N6-(1,2-Dicarboxyethyl)-AMP; (S)-1-Pyrroline-5-carboxylate; N-Acetylaspartylglutamate; beta-Citryl-L-glutamate; N-Acetylaspartylglutamylglutamate

## Related pathways
* Glycolysis / Gluconeogenesis; Citrate cycle (TCA cycle); Arginine biosynthesis; Purine metabolism; Pyrimidine metabolism; Glycine, serine and threonine metabolism; Monobactam biosynthesis; Lysine biosynthesis; Arginine and proline metabolism; Histidine metabolism; beta-Alanine metabolism; Cyanoamino acid metabolism; D-Amino acid metabolism; Glutathione metabolism; Amino sugar and nucleotide sugar metabolism; Pyruvate metabolism; Glyoxylate and dicarboxylate metabolism; Butanoate metabolism; C5-Branched dibasic acid metabolism; Nicotinate and nicotinamide metabolism; Pantothenate and CoA biosynthesis; Porphyrin metabolism; Nitrogen metabolism
